De Novo Triacylglycerol Biosynthesis TG(22:5(4Z,7Z,10Z,13Z,16Z)/18:3(6Z,9Z,12Z)/22:6(4Z,7Z,10Z,13Z,16Z,19Z)) (SMP0138614)

Organism: Mus musculus
Category: Metabolite Pathway / Metabolic

Summary
A triglyceride (TG, triacylglycerol, TAG, or triacylglyceride) is an ester derived from glycerol and three fatty acids. Triglycerides are the main constituents of body fat in humans and other animals, as well as vegetable fat. They are also present in the blood to enable the bidirectional transference of adipose fat and blood glucose from the liver, and are a major component of human skin oils. (Wikipedia) De novo biosynthesis of triglycerides is also known as the phosphatidic acid pathway, and it is mainly associated with the liver and adipose tissue. All membrane-localized enzymes are coloured dark green in the image. First, dihydroxyacetone phosphate (or glycerone phosphate) from glycolysis is used by the cytosolic enzyme glycerol-3-phosphate dehydrogenase [NAD(+)] to synthesize sn-glycerol 3-phosphate. Second, the mitochondrial outer membrane enzyme glycerol-3-phosphate acyltransferase esterifies an acyl-group to the sn-1 position of sn-glycerol 3-phosphate to form 1-acyl-sn-glycerol 3-phosphate (lysophosphatidic acid or LPA). The next three steps are localized to the endoplasmic reticulum membrane. The enzyme 1-acyl-sn-glycerol-3-phosphate acyltransferase converts LPA into phosphatidic acid (1,2-diacyl-sn-glycerol 3-phosphate) by esterifying an acyl-group to the sn-2 position of the glycerol backbone. Next, magnesium-dependent phosphatidate phosphatase catalyzes the conversion of phosphatidic acid into diacylglycerol. Last, the enzyme diacylglycerol O-acyltransferase synthesizes triacylglycerol from diacylglycerol and a fatty acyl-CoA.

Reactions among these elements
1. Dihydroxyacetone phosphate + NADH => Glycerol 3-phosphate + NAD; catalyst: Glycerol-3-phosphate dehydrogenase [NAD(+)], cytoplasmic (Gpd1)
2. Osbondoyl-CoA + Glycerol 3-phosphate => Coenzyme A + LysoPA(22:5(4Z,7Z,10Z,13Z,16Z)/0:0); catalyst: Glycerol-3-phosphate acyltransferase (Gpam)
3. LysoPA(22:5(4Z,7Z,10Z,13Z,16Z)/0:0) + γ-Linolenoyl-CoA => Coenzyme A + PA(22:5(4Z,7Z,10Z,13Z,16Z)/18:3(6Z,9Z,12Z)); catalyst: 1-Acyl-sn-glycerol-3-phosphate acyltransferase
4. PA(22:5(4Z,7Z,10Z,13Z,16Z)/18:3(6Z,9Z,12Z)) + Water => DG(22:5(4Z,7Z,10Z,13Z,16Z)/18:3(6Z,9Z,12Z)/0:0) + Phosphate; catalyst: Phosphatidate phosphatase
5. DG(22:5(4Z,7Z,10Z,13Z,16Z)/18:3(6Z,9Z,12Z)/0:0) + Docosahexaenoyl-CoA => TG(22:5(4Z,7Z,10Z,13Z,16Z)/18:3(6Z,9Z,12Z)/22:6(4Z,7Z,10Z,13Z,16Z,19Z)) + Coenzyme A; catalyst: Diacylglycerol O-acyltransferase

Proteins
Glycerol-3-phosphate dehydrogenase [NAD(+)], cytoplasmic (Gpd1, P13707); Glycerol-3-phosphate dehydrogenase [NAD(+)], cytoplasmic (Gpd1, Q5DTS5); Glycerol-3-phosphate acyltransferase; 1-acyl-sn-glycerol-3-phosphate acyltransferase

Genes in the diagram
Gpam, Agpat1, Lpin1, Dgat1

Metabolites
Coenzyme A; DG(22:5(4Z,7Z,10Z,13Z,16Z)/18:3(6Z,9Z,12Z)/0:0); Dihydroxyacetone phosphate; Docosahexaenoyl-CoA; Glycerol 3-phosphate; Hydrogen Ion; LysoPA(22:5(4Z,7Z,10Z,13Z,16Z)/0:0); NAD; NADH; Osbondoyl-CoA; PA(22:5(4Z,7Z,10Z,13Z,16Z)/18:3(6Z,9Z,12Z)); Phosphate; TG(22:5(4Z,7Z,10Z,13Z,16Z)/18:3(6Z,9Z,12Z)/22:6(4Z,7Z,10Z,13Z,16Z,19Z)); Water; γ-Linolenoyl-CoA

References
PMID 3027100, PMID 3755721, PMID 3015943, PMID 1721057, PMID 16682971, PMID 16141072, PMID 9299423, PMID 14656967, PMID 15367102, PMID 11792863, PMID 11138012